Novobiocin biosynthesis in Mycobacterium intracellulare (strain ATCC 13950 / DSM 43223 / JCM 6384 / NCTC 13025 / 3600)
Subsystem of Path2Models BMID000000142432, a genome-scale metabolic model of Mycobacterium intracellulare (strain ATCC 13950 / DSM 43223 / JCM 6384 / NCTC 13025 / 3600). It holds 2 reactions and 5 genes.
The model assigns no subsystems; reactions are grouped by the KEGG pathway of their KEGG reaction, so a group may be only a fragment of its pathway. Arrows are two-way because the pipeline did not curate directions.

1. L-tyrosine:2-oxoglutarate aminotransferase (MNXR32524_i), EC 2.6.1.1, 2.6.1.5, 2.6.1.57, 2.6.1.9
   2-oxoglutarate + L-tyrosine zwitterion ⇌ 3-(4-hydroxyphenyl)pyruvate + L-glutamate  (intracellular)
   Genes: OCU_RS26280 or cobC or OCU_RS39650 or OCU_RS45820

2. Prephenate:NAD+ oxidoreductase(decarboxylating) (MNXR4402_i), EC 1.3.1.12, 1.3.1.43, 1.3.1.52
   prephenate + NAD(+) ⇌ NADH(2-) + CO(2) + 3-(4-hydroxyphenyl)pyruvate  (intracellular)
   Genes: OCU_RS26410

Genes: OCU_RS26280, cobC, OCU_RS39650, OCU_RS45820, OCU_RS26410